Sphingolipid metabolism in Bifidobacteriaceae bacterium VN002
Subsystem of 2026097.4 (emmamglass/bacterialvaginosis_interactions), a genome-scale metabolic model of Bifidobacteriaceae bacterium VN002. It holds 6 reactions and 5 genes.
The model file names no subsystems; reactions are grouped by the subsystem or pathway that their identifiers have in BiGG, VMH, KEGG or MetaCyc, so a group may be only a fragment of its pathway.
Gene identifiers with a prefix, such as vir:X953_15095, appear to be sequence matches in KEGG and can belong to other species.

1. Sulfatide sulfohydrolase, EC 3.1.6.1, 3.1.6.8
   Sulfatide + H2O ⇌ Cerebroside + Sulfate + H+  (cytosol)
   Genes: vir:X953_15095

2. Acylneuraminyl hydrolase, EC 3.2.1.18
   5-acetamido-3,5-dideoxy-D-glycero-beta-D-galacto-non-2-ulopyranosonate + Cerebroside ⇌ GM4 + H2O  (cytosol)
   Genes: gvh:HMPREF9231_0063 or bbi:BBIF_1734

3. R06099, EC 3.2.1.23
   LacCer + H2O ⇌ alpha-D-Galactose + Glucocerebroside  (cytosol)
   Genes: lrs:PX52LOC_03356 or bbi:BBIF_0507

4. ATP:sphinganine 1-phosphotransferase, EC 2.7.1.91
   Sphinganine + ATP ⇌ Sphinganine 1-phosphate + ADP + H+  (cytosol)

5. Sphinganine:NADP+ 3-oxidoreductase, EC 1.1.1.102
   NADP + Sphinganine ⇌ 3-Dehydrosphinganine + NADPH + H+  (cytosol)

6. Palmitoyl-CoA:L-serine C-palmitoyltransferase (decarboxylating), EC 2.3.1.50
   L-Serine + H+ + Palmitoyl-CoA ⇌ 3-Dehydrosphinganine + CoA + CO2  (cytosol)